Gemmata_massiliana (AuReMe/HoloInteract): tRNA charging
Organism: Gemmata massiliana
18 reactions and 18 genes.

1. alanine--tRNA ligase
   a tRNAAla + L-alanine + ATP → an L-alanyl-[tRNAAla] + diphosphate + AMP  (cytosol)
   Genes: SOIL9_RS03595

2. arginine--tRNA ligase
   a tRNAArg + L-arginine + ATP → an L-arginyl-[tRNAArg] + diphosphate + AMP  (cytosol)
   Genes: SOIL9_RS31370

3. asparagine--tRNA ligase
   tRNAAsn + L-asparagine + ATP → an L-asparaginyl-[tRNAAsn] + diphosphate + AMP  (cytosol)
   Genes: SOIL9_RS22920

4. aspartate--tRNA ligase
   tRNAasp + L-aspartate + ATP → an L-aspartyl-[tRNAasp] + diphosphate + AMP  (cytosol)
   Genes: SOIL9_RS26160

5. cysteine--tRNA ligase
   a tRNACys + L-cysteine + ATP → an L-cysteinyl-[tRNACys] + diphosphate + AMP  (cytosol)
   Genes: SOIL9_RS00140

6. glycine--tRNA ligase
   a tRNAGly + glycine + ATP → a glycyl-[tRNAGly] + diphosphate + AMP  (cytosol)
   Genes: SOIL9_RS11760

7. histidine--tRNA ligase
   a tRNAHis + L-histidine + ATP → an L-histidyl-[tRNAHis] + diphosphate + AMP  (cytosol)
   Genes: SOIL9_RS07665

8. leucine--tRNA ligase
   a tRNALeu + L-leucine + ATP → an L-leucyl-[tRNALeu] + diphosphate + AMP  (cytosol)
   Genes: SOIL9_RS23140

9. lysine--tRNA ligase
   L-lysine + a tRNALys + ATP → an L-lysyl-[tRNALys] + diphosphate + AMP  (cytosol)
   Genes: SOIL9_RS31030

10. methionine--tRNA ligase
   elongator tRNAMet + ATP + L-methionine → an L-methionyl-[elongator tRNAMet] + diphosphate + AMP  (cytosol)
   Genes: SOIL9_RS11520

11. phenylalanine--tRNA ligase subunit beta
   a tRNAPhe + L-phenylalanine + ATP → an L-phenylalanyl-[tRNAPhe] + diphosphate + AMP  (cytosol)
   Genes: (SOIL9_RS01105) or (SOIL9_RS13520)

12. proline--tRNA ligase
   a tRNAPro + L-proline + ATP → an L-prolyl-[tRNAPro] + diphosphate + AMP  (cytosol)
   Genes: SOIL9_RS35845

13. methionine--tRNA ligase
   initiator tRNAMet + L-methionine + ATP → an L-methionyl-[initiator tRNAMet] + diphosphate + AMP  (cytosol)
   Genes: SOIL9_RS11520

14. serine--tRNA ligase
   a tRNAser + L-serine + ATP → an L-seryl-[tRNAser] + diphosphate + AMP  (cytosol)
   Genes: SOIL9_RS18965

15. threonine--tRNA ligase
   a tRNAThr + L-threonine + ATP → an L-threonyl-[tRNAThr] + diphosphate + AMP  (cytosol)
   Genes: SOIL9_RS20150

16. tryptophan--tRNA ligase
   L-tryptophan + a tRNATrp + ATP → AMP + diphosphate + an L-tryptophanyl-[tRNATrp]  (cytosol)
   Genes: SOIL9_RS24495

17. tyrosine--tRNA ligase
   a tRNATyr + L-tyrosine + ATP → an L-tyrosyl-[tRNATyr] + diphosphate + AMP  (cytosol)
   Genes: SOIL9_RS14850

18. valine--tRNA ligase
   a tRNAVal + L-valine + ATP → an L-valyl-[tRNAVal] + diphosphate + AMP  (cytosol)
   Genes: SOIL9_RS28635